A KEGG organism pathway
Organism: Haemophilus influenzae R2866 (nontypeable) (Prokaryotes > Bacteria > other Gammaproteobacteria > Haemophilus)
Projected from a reference pathway through KEGG orthologs, so not all of it need apply to this organism.

## Reactions
* 1-Hydroxymethylnaphthalene => 1-Naphthaldehyde. 1-Hydroxymethylnaphthalene + NAD+ <=> 1-Naphthaldehyde + NADH + H+ (R06917, EC 1.1.1.1). Catalysed by S-(hydroxymethyl)glutathione dehydrogenase / alcohol dehydrogenase: frmA (R2866_0404).
* (2-Naphthyl)methanol => 2-Naphthaldehyde. (2-Naphthyl)methanol + NAD+ <=> 2-Naphthaldehyde + NADH + H+ (R06927, EC 1.1.1.1). Catalysed by S-(hydroxymethyl)glutathione dehydrogenase / alcohol dehydrogenase: frmA.

This pathway is Degradation of aromatic compounds - Haemophilus influenzae R2866 (nontypeable).
KEGG pathway hiz01220
Class: Pathway map
